One subsystem of Gut microbiome atlas model msp_0736c, a genome-scale metabolic model of Bacteroides sp. An322 & UBA1451 (metagenomic species pangenome msp_0736c): 3 reactions.
The model file names no subsystems; reactions are grouped by the subsystem or pathway that their identifiers have in BiGG, VMH, KEGG or MetaCyc, so a group may be only a fragment of its pathway.

1. L-Aspartate 1-carboxy-lyase, EC 4.1.1.11, 4.1.1.15
   L-Aspartate + H+ -> CO2 + beta-Alanine  (cytosol)

2. (R)-Pantoate:beta-alanine ligase (AMP-forming), EC 6.3.2.1
   ATP + beta-Alanine + Pantoate -> PPi + AMP + PAN  (cytosol)

3. Propanoyl-CoA:(acceptor) 2,3-oxidoreductase, EC 1.3.99.3
   Acrylyl-CoA + FADH2 -> FAD + Propionyl-CoA  (cytosol)

Subsystem: beta-Alanine metabolism